Pentose and glucuronate interconversions in Sphingobium sp. SYK-6
Subsystem of Path2Models BMID000000140477, a genome-scale metabolic model of Sphingobium sp. SYK-6. It holds 4 reactions and 9 genes.
The model assigns no subsystems; reactions are grouped by the KEGG pathway of their KEGG reaction, so a group may be only a fragment of its pathway. Arrows are two-way because the pipeline did not curate directions.

1. D-Ribulose-5-phosphate 3-epimerase, EC 5.1.3.1
   D-xylulose 5-phosphate(2-) ⇌ D-ribulose 5-phosphate(2-)  (intracellular)
   Genes: SLG_01700 or MetaCyc_GI2Q_171_MONOMER

2. UTP:alpha-D-glucose-1-phosphate uridylyltransferase, EC 2.7.7.9
   H(+) + diphosphate(3-) + UDP-D-glucose(2-) ⇌ H(+) + UTP (3-) + alpha-D-glucose 1-phosphate(2-)  (intracellular)
   Genes: SLG_34230 or MetaCyc_GI2Q_3471_MONOMER

3. UDP-glucose:NAD+ 6-oxidoreductase, EC 1.1.1.22
   H2O + UDP-D-glucose(2-) + 2 NAD(+) ⇌ 3 H(+) + 2 NADH(2-) + UDP-alpha-D-glucuronate(3-)  (intracellular)
   Genes: SLG_15960 or SLG_34210 or MetaCyc_GI2Q_1612_MONOMER or MetaCyc_GI2Q_3469_MONOMER

4. 2,5-dioxopentanoate:NADP+ 5-oxidoreductase, EC 1.2.1.-, 1.2.1.26, 1.2.1.3
   H2O + NADP(+) + 2,5-dioxopentanoate ⇌ 2 H(+) + 2-oxoglutarate + NADPH  (intracellular)
   Genes: MetaCyc_GI2Q_1845_MONOMER

Genes: SLG_01700, MetaCyc_GI2Q_171_MONOMER, SLG_34230, MetaCyc_GI2Q_3471_MONOMER, SLG_15960, SLG_34210, MetaCyc_GI2Q_1612_MONOMER, MetaCyc_GI2Q_3469_MONOMER, MetaCyc_GI2Q_1845_MONOMER